Tryptophan metabolism in Streptococcus suis (strain GZ1)
Subsystem of Path2Models BMID000000142704, a genome-scale metabolic model of Streptococcus suis (strain GZ1). It holds 2 reactions and 2 genes.
The model assigns no subsystems; reactions are grouped by the KEGG pathway of their KEGG reaction, so a group may be only a fragment of its pathway. Arrows are two-way because the pipeline did not curate directions.

1. Acetyl-CoA:acetyl-CoA C-acetyltransferase, EC 2.3.1.16, 2.3.1.9
   CoA + acetoacetyl-CoA(4-) <=> 2 acetyl-CoA(4-)  (intracellular)
   Genes: SSGZ1_1472

2. Indole-3-acetamide amidohydrolase, EC 3.5.1.4
   H2O + indole-3-acetamide <=> NH4(+) + indole-3-acetate  (intracellular)
   Genes: SSGZ1_0279

Genes: SSGZ1_1472, SSGZ1_0279